Cardiolipin Biosynthesis CL(8:0/a-15:0/18:2(9Z,11Z)/25:0) (SMP0410218)

Organism: Mus musculus
Category: Metabolite Pathway / Metabolic

Summary
Cardiolipin (CL) is an important component of the inner mitochondrial membrane where it constitutes about 20% of the total lipid composition. It is essential for the optimal function of numerous enzymes that are involved in mitochondrial energy metabolism (Wikipedia). Cardiolipin biosynthesis occurs mainly in the mitochondria, but there also exists an alternative synthesis route for CDP-diacylglycerol that takes place in the endoplasmic reticulum. This second route may supplement this pathway. All membrane-localized enzymes are coloured dark green in the image. First, dihydroxyacetone phosphate (or glycerone phosphate) from glycolysis is used by the cytosolic enzyme glycerol-3-phosphate dehydrogenase [NAD(+)] to synthesize sn-glycerol 3-phosphate. Second, the mitochondrial outer membrane enzyme glycerol-3-phosphate acyltransferase esterifies an acyl-group to the sn-1 position of sn-glycerol 3-phosphate to form 1-acyl-sn-glycerol 3-phosphate (lysophosphatidic acid or LPA). Third, the enzyme 1-acyl-sn-glycerol-3-phosphate acyltransferase converts LPA into phosphatidic acid (PA or 1,2-diacyl-sn-glycerol 3-phosphate) by esterifying an acyl-group to the sn-2 position of the glycerol backbone. PA is then transferred to the inner mitochondrial membrane to continue cardiolipin synthesis. Fourth, magnesium-dependent phosphatidate cytidylyltransferase catalyzes the conversion of PA into CDP-diacylglycerol. Fifth, CDP-diacylglycerol--glycerol-3-phosphate 3-phosphatidyltransferase synthesizes phosphatidylglycerophosphate (PGP). Sixth, phosphatidylglycerophosphatase and protein-tyrosine phosphatase dephosphorylates PGP to form phosphatidylglycerol (PG). Last, cardiolipin synthase catalyzes the synthesis of cardiolipin by transferring a phosphatidyl group from a second CDP-diacylglycerol to PG. It requires a divalent metal cation cofactor.

References
PMID 3027100, PMID 3755721, PMID 3015943, PMID 1721057, PMID 16682971, PMID 16141072